Path2Models BMID000000140426: Tryptophan metabolism
Organism: Bartonella quintana (strain Toulouse)
4 reactions and 2 genes.
The model assigns no subsystems; reactions are grouped by the KEGG pathway of their KEGG reaction, so a group may be only a fragment of its pathway. Arrows are two-way because the pipeline did not curate directions.

1. 5-hydroxyindoleacetaldehyde:oxygen oxidoreductase, EC 1.2.3.1
   H(+) + (5-hydroxyindol-3-yl)acetate + hydrogen peroxide <=> (5-hydroxyindol-3-yl)acetaldehyde + H2O + dioxygen  (intracellular)
   Genes: BQ02840

2. 5-Hydroxyindoleacetaldehyde:NAD+ oxidoreductase, EC 1.2.1.3
   2 H(+) + NADH(2-) + (5-hydroxyindol-3-yl)acetate <=> (5-hydroxyindol-3-yl)acetaldehyde + H2O + NAD(+)  (intracellular)
   Genes: BQ02840

3. 2-oxoadipate dehydrogenase complex, EC 1.2.1.52, 1.2.4.2, 1.8.1.4, 2.3.1.61
   CoA + 2-oxoadipate(2-) + NAD(+) <=> NADH(2-) + CO(2) + glutaryl-CoA(5-)  (intracellular)
   Genes: BQ13420

4. Indole-3-acetaldehyde:NAD+ oxidoreductase, EC 1.2.1.3
   H2O + indole-3-acetaldehyde + NAD(+) <=> 2 H(+) + NADH(2-) + indole-3-acetate  (intracellular)
   Genes: BQ02840

Genes: BQ13420, BQ02840